One subsystem of AGORA2 Escherichia coli p0305293 5, a genome-scale metabolic model of Escherichia coli p0305293 5, version 2.01: 18 reactions and 8 genes.

- L-alanyl-L-aspartate + Water ⇌ L-alanine + L-aspartate in the cytosol. Hydrolysis of L-alanyl-L-aspartate (EC 3.4.11.23), encoded by ECP03052935_RS03140 or ECP03052935_RS25540 or ECP03052935_RS15490 or ECP03052935_RS07385 or ECP03052935_RS03675 or ECP03052935_RS06850 or ECP03052935_RS16160 or (ECP03052935_RS06850 or ECP03052935_RS25245). MetaNetX MNXR63966.
- L-alanyl-L-glutamine + Water ⇌ L-alanine + L-glutamine in the cytosol. Hydrolysis of L-alanyl-L-glutamine (EC 3.4.11.23), encoded by ECP03052935_RS03140 or ECP03052935_RS25540 or ECP03052935_RS15490 or ECP03052935_RS07385 or ECP03052935_RS03675 or ECP03052935_RS06850 or ECP03052935_RS16160 or (ECP03052935_RS25245 or ECP03052935_RS06850). MetaNetX MNXR63967.
- L-alanyl-L-glutamate + Water ⇌ L-alanine + L-glutamate in the cytosol. Hydrolysis of L-alanyl-L-glutamate (EC 3.4.11.23), encoded by ECP03052935_RS03140 or ECP03052935_RS25540 or ECP03052935_RS15490 or ECP03052935_RS07385 or ECP03052935_RS03675 or ECP03052935_RS06850 or ECP03052935_RS16160 or (ECP03052935_RS25245 or ECP03052935_RS06850). MetaNetX MNXR46338.
- L-alanylglycine + Water ⇌ L-alanine + Glycine in the cytosol. Hydrolysis of L-alanylglycine (EC 3.4.11.23), encoded by ECP03052935_RS03140 or ECP03052935_RS25540 or ECP03052935_RS15490 or ECP03052935_RS07385 or ECP03052935_RS03675 or ECP03052935_RS06850 or ECP03052935_RS16160 or (ECP03052935_RS25245 or ECP03052935_RS06850). MetaNetX MNXR63968.
- L-alanyl-L-histidine + Water ⇌ L-alanine + L-histidine in the cytosol. Hydrolysis of L-alanyl-L-histidine (EC 3.4.11.23), encoded by ECP03052935_RS03140 or ECP03052935_RS25540 or ECP03052935_RS15490 or ECP03052935_RS07385 or ECP03052935_RS03675 or ECP03052935_RS06850 or ECP03052935_RS16160 or (ECP03052935_RS25245 or ECP03052935_RS06850). MetaNetX MNXR63969.
- L-alanyl-L-leucine + Water ⇌ L-alanine + L-leucine in the cytosol. Hydrolysis of L-alanyl-L-leucine (EC 3.4.11.23), encoded by ECP03052935_RS03140 or ECP03052935_RS25540 or ECP03052935_RS15490 or ECP03052935_RS07385 or ECP03052935_RS03675 or ECP03052935_RS06850 or ECP03052935_RS16160 or (ECP03052935_RS25245 or ECP03052935_RS06850). MetaNetX MNXR14387.
- L-alanyl-L-threonine + Water ⇌ L-alanine + L-threonine in the cytosol. Hydrolysis of L-alanyl-L-threonine (EC 3.4.11.23), encoded by ECP03052935_RS03140 or ECP03052935_RS25540 or ECP03052935_RS15490 or ECP03052935_RS07385 or ECP03052935_RS03675 or ECP03052935_RS06850 or ECP03052935_RS16160 or (ECP03052935_RS06850 or ECP03052935_RS25245). MetaNetX MNXR80879.
- Water + L-methionyl-L-alanine ⇌ L-alanine + L-methionine in the cytosol. Hydrolysis of L-methionyl-L-alanine (EC 3.4.11.23), encoded by ECP03052935_RS03140 or ECP03052935_RS25540 or ECP03052935_RS15490 or ECP03052935_RS07385 or ECP03052935_RS03675 or ECP03052935_RS06850 or ECP03052935_RS16160 or (ECP03052935_RS06850 or ECP03052935_RS25245). MetaNetX MNXR80876.
- Glycyl-L-methionine + Water ⇌ Glycine + L-methionine in the cytosol. Hydrolysis of Glycyl-L-methionine (EC 3.4.11.23), encoded by ECP03052935_RS03140 or ECP03052935_RS25540 or ECP03052935_RS15490 or ECP03052935_RS07385 or ECP03052935_RS03675 or ECP03052935_RS06850 or ECP03052935_RS16160 or (ECP03052935_RS06850 or ECP03052935_RS25245). MetaNetX MNXR63965.
- Glycyl-L-asparagine + Water ⇌ L-asparagine + Glycine in the cytosol. Hydrolysis of Glycyl-L-asparagine (EC 3.4.11.23), encoded by ECP03052935_RS03140 or ECP03052935_RS25540 or ECP03052935_RS15490 or ECP03052935_RS07385 or ECP03052935_RS03675 or ECP03052935_RS06850 or ECP03052935_RS16160 or (ECP03052935_RS06850 or ECP03052935_RS25245). MetaNetX MNXR63971.
- Glycyl-L-aspartate + Water ⇌ L-aspartate + Glycine in the cytosol. Hydrolysis of Glycyl-L-aspartate (EC 3.4.11.23), encoded by ECP03052935_RS03140 or ECP03052935_RS25540 or ECP03052935_RS15490 or ECP03052935_RS07385 or ECP03052935_RS03675 or ECP03052935_RS06850 or ECP03052935_RS16160 or (ECP03052935_RS25245 or ECP03052935_RS06850). MetaNetX MNXR63975.
- Glycyl-L-glutamine + Water ⇌ L-glutamine + Glycine in the cytosol. Hydrolysis of Glycyl-L-glutamine (EC 3.4.11.23), encoded by ECP03052935_RS03140 or ECP03052935_RS25540 or ECP03052935_RS15490 or ECP03052935_RS07385 or ECP03052935_RS03675 or ECP03052935_RS06850 or ECP03052935_RS16160 or (ECP03052935_RS06850 or ECP03052935_RS25245). MetaNetX MNXR63972.
- Glycyl-L-glutamate + Water ⇌ L-glutamate + Glycine in the cytosol. Hydrolysis of Glycyl-L-glutamate (EC 3.4.11.23), encoded by ECP03052935_RS03140 or ECP03052935_RS25540 or ECP03052935_RS15490 or ECP03052935_RS07385 or ECP03052935_RS03675 or ECP03052935_RS06850 or ECP03052935_RS16160 or (ECP03052935_RS06850 or ECP03052935_RS25245). MetaNetX MNXR63973.
- Glycylleucine + Water ⇌ Glycine + L-leucine in the cytosol. Hydrolysis of Glycylleucine (EC 3.4.11.2), encoded by ECP03052935_RS03140 or ECP03052935_RS25540 or ECP03052935_RS15490 or ECP03052935_RS07385 or ECP03052935_RS03675 or ECP03052935_RS06850 or ECP03052935_RS16160 or (ECP03052935_RS25245 or ECP03052935_RS06850). MetaNetX MNXR100349.
- Glycylphenylalanine + Water ⇌ Glycine + L-phenylalanine in the cytosol. Hydrolysis of Glycylphenylalanine (EC 3.4.11.2), encoded by ECP03052935_RS03140 or ECP03052935_RS25540 or ECP03052935_RS15490 or ECP03052935_RS07385 or ECP03052935_RS03675 or ECP03052935_RS06850 or ECP03052935_RS16160 or (ECP03052935_RS06850 or ECP03052935_RS25245). MetaNetX MNXR100357.
- Glycylproline + Water ⇌ Glycine + L-proline in the cytosol. Hydrolysis of Prolylglycine (EC 3.4.13.18), encoded by ECP03052935_RS03140 or ECP03052935_RS25540 or ECP03052935_RS15490 or ECP03052935_RS07385 or ECP03052935_RS03675 or ECP03052935_RS06850 or ECP03052935_RS16160 or (ECP03052935_RS06850 or ECP03052935_RS25245). MetaNetX MNXR100360.
- Glycyl-L-tyrosine + Water ⇌ Glycine + L-tyrosine in the cytosol. Hydrolysis of Glycyl-L-tyrosine (EC 3.4.11.23), encoded by ECP03052935_RS03140 or ECP03052935_RS25540 or ECP03052935_RS15490 or ECP03052935_RS07385 or ECP03052935_RS03675 or ECP03052935_RS06850 or ECP03052935_RS16160 or (ECP03052935_RS25245 or ECP03052935_RS06850). MetaNetX MNXR29607.
- Gly-Cys + Water → L-cysteine + Glycine in the cytosol. Gly-Cys aminopeptidase, encoded by ECP03052935_RS03140 or ECP03052935_RS25540 or ECP03052935_RS15490 or ECP03052935_RS07385 or ECP03052935_RS03675 or ECP03052935_RS06850 or ECP03052935_RS16160 or (ECP03052935_RS25245 or ECP03052935_RS06850). MetaNetX MNXR29604.

Genes: ECP03052935_RS03140, ECP03052935_RS25540, ECP03052935_RS15490, ECP03052935_RS07385, ECP03052935_RS03675, ECP03052935_RS06850, ECP03052935_RS16160, ECP03052935_RS25245

Subsystem: Peptide metabolism